One subsystem of iCTH665 (maranasgroup/iCTH669), a genome-scale metabolic model of an organism or community that the file does not name: 7 reactions and 7 genes.
The model file names no subsystems; reactions are grouped by the subsystem or pathway that their identifiers have in BiGG, VMH, KEGG or MetaCyc, so a group may be only a fragment of its pathway.

1. Methylmalate oxidoreductase (NAD), EC 1.1.1.85
   NAD_c + D erythro 3 Methylmalate c => 2 Oxobutyrate c + CO2_c + NADH_c  (cytosol)
   Genes: GenBank_3__isopropylmalate_dehydrogenase_Clo1313_2882

2. Acetolactate synthase, 2-Aceto-2-hydroxybutanoate forming, EC 2.2.1.6
   2 Hydroxyethyl ThPP c + 2 Oxobutyrate c => 2 Aceto 2 hydroxybutanoate c + TPP_c  (cytosol)
   Genes: GenBank_acetolactate_synthase,_large_subunit,_biosynthetic_type_Clo1313_0099 or GenBank_acetolactate_synthase,_small_subunit_Clo1313_0100 or GenBank_acetolactate_synthase,_large_subunit,_biosynthetic_type_Clo1313_0305

3. Ketol-acid reductoisomerase, EC 1.1.1.86, 5.4.99.3
   2 Aceto 2 hydroxybutanoate c <=> (R)-3-Hydroxy-3-methyl-2-oxopentanoate  (cytosol)
   Genes: GenBank_ketol__acid_reductoisomerase_Clo1313_0101

4. Ketol-acid reductoisomerase, (R)-2,3-Dihydroxy-3-methylpentanoate forming, EC 1.1.1.86
   (R)-3-Hydroxy-3-methyl-2-oxopentanoate + H plus c + NADPH_c <=> 2 3 Dihydroxy 3 methylvalerate c + NADP_c  (cytosol)
   Genes: GenBank_ketol__acid_reductoisomerase_Clo1313_0101

5. Ketol-acid reductoisomerase, (R)-2,3-Dihydroxy-3-methylbutanoate forming, EC 1.1.1.86
   2 3 Dihydroxy isovalerate c + NADP_c => 2 Oxo 3 hydroxyisovalerate c + H plus c + NADPH_c  (cytosol)
   Genes: GenBank_ketol__acid_reductoisomerase_Clo1313_0101

6. (R)-2-Methylmalate hydro-lyase, EC 4.2.1.35
   Citramalate_c <=> Citraconate_c + H2O_c  (cytosol)
   Genes: GenBank_3__isopropylmalate_dehydratase,_small_subunit_Clo1313_2883 or GenBank_3__isopropylmalate_dehydratase,_large_subunit_Clo1313_2884

7. Ketol-acid reductoisomerase,  3-Hydroxy-3-methyl-2-oxobutanoic acid forming, EC 1.1.1.86, 5.4.99.3
   ALCTT_c => 2 Oxo 3 hydroxyisovalerate c  (cytosol)
   Genes: GenBank_ketol__acid_reductoisomerase_Clo1313_0101

Genes: GenBank_3__isopropylmalate_dehydrogenase_Clo1313_2882, GenBank_3__isopropylmalate_dehydratase,_small_subunit_Clo1313_2883, GenBank_3__isopropylmalate_dehydratase,_large_subunit_Clo1313_2884, GenBank_ketol__acid_reductoisomerase_Clo1313_0101, GenBank_acetolactate_synthase,_large_subunit,_biosynthetic_type_Clo1313_0099, GenBank_acetolactate_synthase,_small_subunit_Clo1313_0100, GenBank_acetolactate_synthase,_large_subunit,_biosynthetic_type_Clo1313_0305

Subsystem: Valine, leucine and isoleucine biosynthesis